# Base excision repair - Chlamydia trachomatis B/TZ1A828/OT
KEGG pathway ctz03410
Organism: Chlamydia trachomatis B/TZ1A828/OT (Prokaryotes > Bacteria > Chlamydiota > Chlamydia)
Derived from the reference map by orthology, which does not show that the pathway is active here.
Class: Genetic Information Processing > Replication and repair

Base excision repair (BER) is the predominant DNA damage repair pathway for the processing of small base lesions, derived from oxidation and alkylation damages. BER is normally defined as DNA repair initiated by lesion-specific DNA glycosylases and completed by either of the two sub-pathways: short-patch BER where only one nucleotide is replaced and long-patch BER where 2-13 nucleotides are replaced. Each sub-pathway of BER relies on the formation of protein complexes that assemble at the site of the DNA lesion and facilitate repair in a coordinated fashion. This process of complex formation appears to provide an increase in specificity and efficiency to the BER pathway, thereby facilitating the maintenance of genome integrity by preventing the accumulation of highly toxic repair intermediates.

Genes
- nfo (CTB_6291): endonuclease IV [K01151; EC 3.1.21.2]
- dnlJ (CTB_1451): NAD-dependent DNA ligase [K01972; EC 6.5.1.2]
- CTB_1061: putative DNA glycosylase [K03575; EC 3.2.2.31]
- ung (CTB_6111): uracil-DNA glycosylase [K03648; EC 3.2.2.27]
- recJ (CTB_4491): single-stranded-DNA-specific exonuclease [K07462; EC 3.1.-.-]
- nth (CTB_7021): endonuclease III [K10773; EC 3.2.2.-, 4.2.99.18]
